One subsystem of AGORA2 Escherichia coli P0305260 12, a genome-scale metabolic model of Escherichia coli P0305260 12, version 2.01: 6 reactions and 7 genes.

1. Arogenate dehydrogenase (NAD+), EC 1.3.1.43
   L-Arogenate + NAD+ <-> CO2 + NADH + L-tyrosine  (cytosol)
   Genes: 1116086.3.2815_10_23.peg
   MetaNetX MNXR7251

2. 2-iminoacetate synthase
   S-Adenosyl-L-methionine + NADPH + L-tyrosine <-> 5-Deoxyadenosine + H+ + Iminoglycine + L-methionine + NADP+ + p-Cresol  (cytosol)
   Genes: 1116086.3.4228.peg

3. Tyrosine Transaminase, EC 2.6.1.1, 2.6.1.5, 2.6.1.57, 2.6.1.9
   2-Oxoglutarate + L-tyrosine <-> 3-(4-hydroxyphenyl)pyruvate + L-glutamate  (cytosol)
   Genes: 1116086.3.2230_20.peg or 1116086.3.4295_16.peg or 1116086.3.945_21.peg
   KEGG R00734; MetaNetX MNXR105000

4. 4-Hydroxyphenylpyruvate:Oxygen Oxidoreductase, EC 1.13.11.27
   3-(4-hydroxyphenyl)pyruvate + O2 -> CO2 + homogentisate  (cytosol)
   Genes: ECP030526012_RS22620
   Rhea 16192; KEGG R02521; MetaNetX MNXR94843

5. prephenate dehydrogenase, EC 1.3.1.12
   NAD+ + Prephenate -> 3-(4-hydroxyphenyl)pyruvate + CO2 + NADH  (cytosol)
   Genes: 1116086.3.2815_10_23.peg
   MetaNetX MNXR4402

6. PrephenateNADP+ oxidoreductase(decarboxylating), EC 1.3.1.13
   NADP+ + Prephenate -> 3-(4-hydroxyphenyl)pyruvate + CO2 + NADPH  (cytosol)
   Genes: ECP030526012_RS14325
   MetaNetX MNXR4403

Genes: 1116086.3.4228.peg, ECP030526012_RS22620, 1116086.3.2815_10_23.peg, ECP030526012_RS14325, 1116086.3.2230_20.peg, 1116086.3.4295_16.peg, 1116086.3.945_21.peg

Subsystem: Tyrosine metabolism